One subsystem of Agrobacterium tumefaciens str. C58 SEED model (ModelSEED/ProjectNotebooks), a genome-scale metabolic model of Agrobacterium fabrum str. C58: 3 reactions and 3 genes.

- NAD + (S)-3-Hydroxybutyryl-CoA <=> NADH + H+ + Acetoacetyl-CoA in the cytosol. (S)-3-Hydroxybutanoyl-CoA:NAD+ oxidoreductase (EC 1.1.1.35), encoded by peg.4169.
- NADP + (R)-3-Hydroxybutanoyl-CoA <=> NADPH + H+ + Acetoacetyl-CoA in the cytosol. (R)-3-Hydroxybutanoyl-CoA:NADP+ oxidoreductase (EC 1.1.1.36), encoded by peg.2059.
- (S)-3-Hydroxybutyryl-CoA <=> (R)-3-Hydroxybutanoyl-CoA in the cytosol. (S)-3-Hydroxybutanoyl-CoA 3-epimerase (EC 5.1.2.3), encoded by peg.1395.

Subsystem: Acetyl-CoA fermentation to Butyrate